KBase model GCF_000009985.1: Porphyrin and chlorophyll metabolism
Organism: Paramagnetospirillum magneticum AMB-1
36 reactions and 26 genes.
The model file names no subsystems; reactions are grouped by the subsystem or pathway that their identifiers have in BiGG, VMH, KEGG or MetaCyc, so a group may be only a fragment of its pathway.

1. Uroporphyrinogen I carboxy-lyase (rxn03384_c0), EC 4.1.1.37
   4 H+ + UroporphyrinogenI <=> 4 CO2 + CoproporphyrinogenI  (cytosol)
   Genes: AMB_RS23025

2. S-Adenosyl-L-methionine:precorrin-4 C20-methyltransferase (rxn02775_c0), EC 2.1.1.130
   S-Adenosyl-L-methionine + Precorrin 2 <=> S-Adenosyl-homocysteine + H+ + Precorrin 3A  (cytosol)
   Genes: AMB_RS01510

3. cobalt-precorrin-4 methyltransferase (rxn04048_c0), EC 2.1.1.133
   S-Adenosyl-L-methionine + Cobalt-precorrin 4 <=> S-Adenosyl-homocysteine + H+ + Cobalt-precorrin 5  (cytosol)
   Genes: AMB_RS02645

4. S-adenosyl-L-methionine:precorrin-4 C11 methyltransferase (rxn03514_c0), EC 2.1.1.133
   S-Adenosyl-L-methionine + Precorrin 4 <=> S-Adenosyl-homocysteine + H+ + Precorrin 5  (cytosol)
   Genes: AMB_RS02645

5. S-Adenosyl-L-methionine:precorrin-3B C17-methyltransferase (rxn03513_c0), EC 2.1.1.131
   S-Adenosyl-L-methionine + Precorrin 3B <=> S-Adenosyl-homocysteine + 2 H+ + Precorrin 4  (cytosol)
   Genes: AMB_RS01515

6. precorrin-3B C17-methyltransferase (rxn04047_c0), EC 2.1.1.131
   S-Adenosyl-L-methionine + Cobalt-precorrin 3 <=> S-Adenosyl-homocysteine + Cobalt-precorrin 4  (cytosol)
   Genes: AMB_RS01515

7. 5-aminolevulinate hydro-lyase (adding 5-aminolevulinate and cyclizing; porphobilinogen-forming) (rxn00029_c0), EC 4.2.1.24
   2 5-Aminolevulinate => 2 H2O + H+ + Porphobilinogen  (cytosol)
   Genes: AMB_RS12900

8. porphobilinogen:(4-[2-carboxyethyl]-3-[carboxymethyl]pyrrol-2-yl)methyltransferase (hydrolysing) (rxn00060_c0), EC 2.5.1.61, 4.3.1.8
   H2O + 4 Porphobilinogen => 4 NH3 + Hydroxymethylbilane  (cytosol)
   Genes: AMB_RS22360

9. Hydroxymethylbilane hydro-lyase(cyclizing) (rxn02264_c0), EC 4.2.1.75
   Hydroxymethylbilane <=> H2O + UroporphyrinogenIII  (cytosol)
   Genes: AMB_RS22365

10. Uroporphyrinogen-III carboxy-lyase (rxn02288_c0), EC 4.1.1.37
   4 H+ + UroporphyrinogenIII <=> 4 CO2 + CoproporphyrinogenIII  (cytosol)
   Genes: AMB_RS23025

11. coproporphyrinogen-III:S-adenosyl-L-methionine oxidoreductase(decarboxylating) (rxn04704_c0), EC 1.3.98.3, 1.3.99.22
   2 S-Adenosyl-L-methionine + CoproporphyrinogenIII <=> 2 CO2 + 2 L-Methionine + ProtoporphyrinogenIX + 2 5'-Deoxyadenosine  (cytosol)
   Genes: AMB_RS13570

12. Protoporphyrinogen-IX:oxygen oxidoreductase (rxn02304_c0), EC 1.3.3.4
   3 O2 + 2 ProtoporphyrinogenIX => 6 H2O + 2 Protoporphyrin  (cytosol)

13. protoheme ferro-lyase (protoporphyrin-forming) (rxn00224_c0), EC 4.99.1.1
   Protoporphyrin + Fe2+ <=> Heme + 2 H+  (cytosol)
   Genes: AMB_RS23030

14. protoheme IX farnesyltransferase (rxn08707_c0), EC 2.5.1.-
   H2O + Heme + Farnesyldiphosphate <=> PPi + H+ + hemeO  (cytosol)
   Genes: AMB_RS11245 and AMB_RS03800

15. Coproporphyrinogen:oxygen oxidoreductase(decarboxylating) (rxn02303_c0), EC 1.3.3.3
   O2 + 2 H+ + CoproporphyrinogenIII => 2 H2O + 2 CO2 + ProtoporphyrinogenIX  (cytosol)

16. L-threonine-O-3-phosphate carboxy-lyase (rxn04385_c0), EC 4.1.1.81
   H+ + L-Threonine phosphate => CO2 + (R)-1-Aminopropan-2-yl phosphate  (cytosol)
   Genes: AMB_RS19300

17. adenosylcobyric acid:(R)-1-aminopropan-2-yl phosphate ligase (rxn04384_c0), EC 6.3.1.10
   ATP + (R)-1-Aminopropan-2-yl phosphate + Adenosylcobyric acid <=> ADP + Phosphate + H+ + Adenosyl cobinamide phosphate  (cytosol)
   Genes: AMB_RS01490

18. Adenosyl cobinamide kinase (rxn03536_c0), EC 2.7.1.156
   ATP + Adenosyl cobinamide <=> ADP + H+ + Adenosyl cobinamide phosphate  (cytosol)
   Genes: AMB_RS22385

19. Adenosyl cobinamide phosphate guanyltransferase (rxn03537_c0), EC 2.7.7.62
   GTP + Adenosyl cobinamide phosphate <=> PPi + H+ + Adenosylcobinamide-GDP  (cytosol)
   Genes: AMB_RS22385

20. Adenosylcobalamin 5'-phosphate synthase (rxn03538_c0), EC 2.7.8.26
   alpha-Ribazole + Adenosylcobinamide-GDP <=> H+ + GMP + Calomide  (cytosol)
   Genes: AMB_RS02800

21. rxn04413 (rxn04413_c0), EC 2.7.1.156
   GTP + Adenosyl cobinamide <=> GDP + H+ + Adenosyl cobinamide phosphate  (cytosol)
   Genes: AMB_RS22385

22. precorrin-8X methylmutase (rxn04052_c0), EC 5.4.1.2, 5.4.99.60
   2 H+ + Cobalt-precorrin 8 <=> Cobyrinate  (cytosol)
   Genes: AMB_RS01500

23. hydrogenobyrinic-acid-a,c-diamide:cobalt cobalt-ligase (ADP-forming) (rxn10476_c0), EC 6.6.1.2
   H2O + ATP + Co2+ + Hydrogenobyrinate diamide <=> ADP + Phosphate + 2 H+ + Cob(II)yrinate diamide  (cytosol)
   Genes: AMB_RS19815 or AMB_RS19820

24. cob(II)yrinic acid-a,c-diamide:FMN oxidoreductase (rxn11650_c0), EC 1.16.8.1
   FMNH2 + 2 Cob(II)yrinate diamide <=> FMN + 3 H+ + 2 Cob(I)yrinate diamide  (cytosol)
   Genes: AMB_RS06230

25. ATP:cob(I)yrinic acid-a,c-diamide Cobeta-adenosyltransferase (rxn03535_c0), EC 2.5.1.17
   ATP + H+ + Cob(I)yrinate diamide <=> Triphosphate + Adenosyl cobyrinate diamide  (cytosol)
   Genes: AMB_RS22645

26. ATP:cobinamide Cobeta-adenosyltransferase (rxn05029_c0), EC 2.5.1.17
   ATP + H+ + Cobinamide <=> Triphosphate + Adenosyl cobinamide  (cytosol)
   Genes: AMB_RS22645

27. adenosylcobyric acid:(R)-1-aminopropan-2-ol ligase (ADP-forming) (rxn05054_c0), EC 6.3.1.10
   ATP + 1-Aminopropan-2-ol + Adenosylcobyric acid <=> ADP + Phosphate + H+ + Adenosyl cobinamide  (cytosol)
   Genes: AMB_RS01490

28. adenosylcobyric acid synthase (glutamine-hydrolysing) (rxn03540_c0), EC 6.3.5.10
   4 H2O + 4 ATP + 4 L-Glutamine + Adenosyl cobyrinate diamide <=> 4 ADP + 4 Phosphate + 4 L-Glutamate + 4 H+ + Adenosylcobyric acid  (cytosol)
   Genes: AMB_RS01485

29. L-Glutamate:tRNA(Glu) ligase (AMP-forming) (rxn06937_c0), EC 6.1.1.17, 6.1.1.24
   ATP + L-Glutamate + tRNA-Glu => PPi + AMP + H+ + L-Glutamyl-tRNA-Glu  (cytosol)
   Genes: AMB_RS14100

30. L-glutamate-semialdehyde: NADP+ oxidoreductase(L-glutamyl-tRNA(Glu)-forming) (rxn06591_c0), EC 1.2.1.70
   NADPH + H+ + L-Glutamyl-tRNA-Glu <=> NADP + L-Glutamate1-semialdehyde + tRNA-Glu  (cytosol)
   Genes: AMB_RS08170

31. Nicotinate-nucleotide:dimethylbenzimidazole phospho-D-ribosyltransferase (rxn02897_c0), EC 2.4.2.21
   Nicotinate ribonucleotide + Dimethylbenzimidazole <=> H+ + Niacin + alpha-Ribazole 5'-phosphate  (cytosol)
   Genes: AMB_RS02805

32. alpha-ribazole 5-phosphate phosphatase (rxn03150_c0), EC 3.1.3.73
   H2O + alpha-Ribazole 5'-phosphate => Phosphate + alpha-Ribazole  (cytosol)
   Genes: AMB_RS02795

33. Precorrin 8X 11,12-methylmutase (rxn03512_c0), EC 5.4.1.2, 5.4.99.61
   3 H+ + Precorrin 8 <=> Hydrogenobyrinate  (cytosol)
   Genes: AMB_RS01500

34. S-Adenosyl-L-methionine:uroporphyrin-III C-methyltransferase (rxn02774_c0), EC 1.3.1.76
   NAD + Precorrin 2 => NADH + 2 H+ + Sirohydrochlorin  (cytosol)

35. sirohydrochlorin cobalt-lyase (rxn04045_c0), EC 4.99.1.3
   Co2+ + Sirohydrochlorin <=> 2 H+ + Cobalt-precorrin 2  (cytosol)
   Genes: AMB_RS01495

36. S-Adenosyl-L-methionine:uroporphyrin-III C-methyltransferase (rxn02056_c0), EC 4.99.1.4
   Sirohydrochlorin + Fe2+ => 2 H+ + Siroheme  (cytosol)